Lactobacillus reuteri strain KLR2006 (Tjmoutinho/Lactobacillus): Butanoate metabolism
Organism: Limosilactobacillus reuteri
3 reactions and 2 genes.
The model file names no subsystems; reactions are grouped by the subsystem or pathway that their identifiers have in BiGG, VMH, KEGG or MetaCyc, so a group may be only a fragment of its pathway.

1. (R,R)-Butane-2,3-diol:NAD+ oxidoreductase, EC 1.1.1.4
   NAD + BDOH <-> NADH + H+ + ACTN  (cytosol)
   Genes: 1598_._306_._peg_._658

2. (R)-Acetoin racemase, EC 5.1.2.4
   ACTN <-> (S)-Acetoin  (cytosol)
   Genes: 1598_._306_._peg_._433

3. Acetoin:NAD+ oxidoreductase, EC 1.1.1.-, 1.1.1.304, 1.1.1.5
   NAD + ACTN <-> NADH + H+ + DTYL  (cytosol)
   Genes: 1598_._306_._peg_._658

Genes: 1598_._306_._peg_._658, 1598_._306_._peg_._433